AGORA2 Streptococcus agalactiae GB00112: Squalene and cholesterol synthesis
Organism: Streptococcus agalactiae GB00112
7 reactions and 14 genes.

1. (2E,6E)-farnesyl-diphosphate diphosphate-lyase(alpha-farnesene-forming) (FDPDPL)
   Farnesyl diphosphate <=> alpha-Farnesene + Diphosphate  (cytosol)
   Genes: WP_001269902.1 or GB112_RS110885

2. Hydroxymethylglutaryl CoA reductase (ir) (HMGCOARxi), EC 1.1.1.88
   2 H+ + Hydroxymethylglutaryl-CoA + 2 NADH => CoA + (R)-mevalonate + 2 NAD+  (cytosol)
   Genes: GB112_RS111240

3. Mevalonate Kinase (ATP) Cytosol (MEVK1c)
   ATP + (R)-mevalonate => (R)-5-phosphonatomevalonate(3-) + ADP + H+  (cytosol)
   Genes: (GB112_RS111195 or WP_000659719.1) or (WP_000164273.1 or GB112_RS112000)

4. Phosphomevalonate Kinase, Cytosol (PMEVKc)
   (R)-5-phosphonatomevalonate(3-) + ATP => (R)-5-Diphosphomevalonate + ADP  (cytosol)
   Genes: WP_000241524.1 or GB112_RS111205

5. Diphosphomevalonate Decarboxylase, Cytosol (DPMVDc)
   (R)-5-Diphosphomevalonate + ATP => ADP + CO2 + Isopentenyl diphosphate + phosphate  (cytosol)
   Genes: WP_000348822.1 or GB112_RS111200

6. Isopentenyl-Diphosphate D-Isomerase (IPDDI), EC 5.3.3.2
   Isopentenyl diphosphate <=> Dimethylallyl diphosphate  (cytosol)
   Genes: GB112_RS111210

7. Hydroxymethylglutaryl CoA synthase (HMGCOAS), EC 2.3.3.10
   CoA + H+ + Hydroxymethylglutaryl-CoA <=> Acetoacetyl-CoA + Acetyl-CoA + H2O  (cytosol)
   Genes: GB112_RS111245 or WP_001244947.1

Genes: WP_000348822.1, GB112_RS111200, WP_001269902.1, GB112_RS110885, GB112_RS111240, GB112_RS111245, WP_001244947.1, GB112_RS111210, GB112_RS111195, WP_000659719.1, WP_000164273.1, GB112_RS112000, WP_000241524.1, GB112_RS111205